One subsystem of AGORA2 Escherichia coli KTE113, a genome-scale metabolic model of Escherichia coli KTE113, version 2.01: 6 reactions and 2 genes.

reaction | equation | compartment | EC | gene rule | PMID
7-alpha-hydroxysteroid dehydrogenase | Cholate + NAD+ ⇌ 3alpha,12alpha-Dihydroxy-7-oxo-5beta-cholanate + H+ + NADH | cytosol | - | - | -
7-alpha hydroxysteroid dehydrogenase, NAD+ dependent, cholate specific, periplasmatic | Cholate [periplasm] + NAD+ [cytosol] ⇌ 3alpha,12alpha-Dihydroxy-7-oxo-5beta-cholanate [periplasm] + H+ [cytosol] + NADH [cytosol] | several | - | - | -
7-alpha hydroxysteroid dehydrogenase, NAD+ dependent, chenodeoxycholate specific, periplasmatic | chenodeoxycholate [periplasm] + NAD+ [cytosol] ⇌ 7-Dehydrochenodeoxycholate [periplasm] + H+ [cytosol] + NADH [cytosol] | several | - | - | -
Glycodeoxycholate hydrolysis by bile salt hydrolase (EC 3.5.1.24), periplasmatic | Glycodeoxycholic Acid + H2O → deoxycholic acid + Glycine + H+ | periplasm | - | - | -
rxn03289 | 3alpha,7alpha,12alpha,24-Tetrahydroxy-5beta-cholestanoyl-CoA + NAD+ ⇌ 3alpha,7alpha,12alpha-trihydroxy-24-oxo-5beta-cholestan-26-oyl-CoA(4-) + H+ + NADH | cytosol | - | WIE_RS10190 or WIE_RS02490 | -
Taurodeoxycholate hydrolysis by bile salt hydrolase (EC 3.5.1.24), periplasmatic | H2O + Taurodeoxycholic acid → deoxycholic acid + Taurine | periplasm | - | - | -

Genes: WIE_RS10190, WIE_RS02490

Subsystem: Bile acid metabolism